salidroside biosynthesis in Prevotella sp.
Subsystem of Prevotella_sp._TF2-5_[PrespTF25_FD]-draft (thh32/MiMiC2), a genome-scale metabolic model of Prevotella sp.. It holds 4 reactions and 1 gene.

1. Tyramine:oxygen oxidoreductase(deaminating)(flavin-containing) (rxn01715_c0), EC 1.4.3.21
   H2O + O2 + Tyramine -> NH3 + H2O2 + 4-Hydroxyphenylacetaldehyde  (cytosol)
   Genes: scaffold00007_44315_43188

2. Aminoacetone:oxygen oxidoreductase(deaminating)(flavin-containing) (rxn01833_c0), EC 1.4.3.21
   H2O + O2 + Aminoacetone -> NH3 + 2-Oxopropanal + H2O2  (cytosol)
   Genes: scaffold00007_44315_43188

3. Phenethylamine:oxygen oxidoreductase (deaminating) (rxn01903_c0), EC 1.4.3.21
   H2O + O2 + Phenethylamine -> NH3 + H2O2 + alpha-Tolualdehyde  (cytosol)
   Genes: scaffold00007_44315_43188

4. 4-(2-Aminoethyl)-1,2-benzenediol:oxygen oxidoreductase(deaminating)(flavin-containing) (rxn02993_c0), EC 1.4.3.21
   H2O + O2 + Dopamine -> NH3 + H2O2 + Protocatechuatealdehyde  (cytosol)
   Genes: scaffold00007_44315_43188